AGORA2 Bacillus cereus VDM053: Vitamin B12 metabolism
Organism: Bacillus cereus VDM053
13 reactions and 11 genes.

reaction | equation | compartment | EC | gene rule | PMID
ADCOBASr: adenosylcobinamide amidohydrolase | adenosyl-cobyric acid + 1-Aminopropan-2-ol <-> Adenosyl cobinamide + H2O | cytosol | 3.5.1.90 | WP_016128821.1 | -
ADOCBIK: Adenosyl cobinamide kinase | Adenosyl cobinamide + ATP -> Adenosyl cobinamide phosphate + ADP + H+ | cytosol | 2.7.1.156 | - | -
ACBIPGT: Adenosyl cobinamide phosphate guanyltransferase | Adenosyl cobinamide phosphate + GTP + H+ -> Adenosine-GDP-cobinamide + Diphosphate | cytosol | 2.7.1.156 | - | -
ADOCBLS: Adenosylcobalamin 5-phosphate synthase | Adenosine-GDP-cobinamide + N1-(alpha-D-ribosyl)-5,6-dimethylbenzimidazole -> Adenosylcobalamin + GMP + H+ | cytosol | 3.1.3.73 | - | -
CBIAT: Cobinamide adenyltransferase | ATP + Cobinamide + H+ <-> Adenosyl cobinamide + triphosphate(5-) | cytosol | 2.5.1.17 | - | -
CPC5MT: precorrin-5 C1-methyltransferase | S-Adenosyl-L-methionine + cobalt-precorrin 5 + H2O -> Acetaldehyde + S-Adenosyl-L-homocysteine + cobalt-precorrin 6 + H+ | cytosol | 2.1.1.- | IKQ_RS07280 or WP_000428762.1 | -
P1CM: S adenosyl L methionine precorrin 1 C methyltransferase | S-Adenosyl-L-methionine + Precorrin 1 <-> S-Adenosyl-L-homocysteine + dihydrosirohydrochlorin | cytosol | - | IKQ_RS08365 or IKQ_RS11725 | -
UPP3MT3: S adenosyl L methionine uroporphyrinogen III C methyltransferase | S-Adenosyl-L-methionine + Uroporphyrinogen III <-> S-Adenosyl-L-homocysteine + H+ + Precorrin 1 | cytosol | - | IKQ_RS08365 or IKQ_RS11725 | -
SHCHD2: sirohydrochlorin dehydrogenase (NAD) | dihydrosirohydrochlorin + NAD+ -> H+ + NADH + sirohydrochlorin | cytosol | 1.3.1.76, 2.1.1.107 | 1053249.3.1649_2.peg or 1053249.3.1651_1.peg or 1053249.3.2339_1.peg or 1053249.3.2341_2.peg | -
SHCHF: sirohydrochlorin ferrochelatase | Fe2+ + sirohydrochlorin -> 3 H+ + Siroheme | cytosol | 2.1.1.107, 1.3.1.76, 4.99.1.4 | - | -
CPPPGO2: Oxygen Independent coproporphyrinogen-III oxidase | 2 S-Adenosyl-L-methionine + Coproporphyrinogen III -> 2 CO2 + 2 5-Deoxyadenosine + 2 L-methionine + Protoporphyrinogen IX | cytosol | 1.3.99.22 | IKQ_RS05635 | -
CYRDAAT: cob(I)yrinic acid a,c-diamide adenosyltransferase | ATP + Cob(I)yrinate a,c diamide + H+ -> Adenosyl cobyrinate diamide + triphosphate(5-) | cytosol | 2.5.1.17 | 1053249.3.1702_30.peg | -
RZ5PP: alpha-ribazole 5-phosphate phosphatase | N1-(5-Phospho-alpha-D-ribosyl)-5,6-dimethylbenzimidazole + H2O -> phosphate + N1-(alpha-D-ribosyl)-5,6-dimethylbenzimidazole | cytosol | 3.1.3.- | - | -

Genes: WP_016128821.1, IKQ_RS07280, WP_000428762.1, IKQ_RS05635, 1053249.3.1702_30.peg, IKQ_RS08365, IKQ_RS11725, 1053249.3.1649_2.peg, 1053249.3.1651_1.peg, 1053249.3.2339_1.peg, 1053249.3.2341_2.peg